Pentose and glucuronate interconversions in Sphingomonas sanxanigenens DSM 19645 = NX02
Subsystem of KBase model GCF_000512205.2, a genome-scale metabolic model of Sphingomonas sanxanigenens DSM 19645 = NX02. It holds 9 reactions and 9 genes.
The model file names no subsystems; reactions are grouped by the subsystem or pathway that their identifiers have in BiGG, VMH, KEGG or MetaCyc, so a group may be only a fragment of its pathway.

reaction | equation | compartment | EC | gene rule | PMID
D-xylose:NAD+ 1-oxidoreductase | NAD + Xylose ⇌ NADH + H+ + D-Xylonolactone | cytosol | 1.1.1.121, 1.1.1.175 | NX02_RS16930 | -
D-Xylonolactone lactonohydrolase | H2O + D-Xylonolactone → H+ + D-Xylonate | cytosol | 3.1.1.68 | NX02_RS16925 | -
D-xylose aldose-ketose-isomerase | Xylose ⇌ D-Lyxulose | cytosol | 5.3.1.5 | NX02_RS06705 | -
ATP:D-xylulose 5-phosphotransferase | ATP + D-Lyxulose ⇌ ADP + H+ + D-Xylulose5-phosphate | cytosol | 2.7.1.17 | NX02_RS06710 | -
UTP:alpha-D-glucose-1-phosphate uridylyltransferase | UTP + Glucose-1-phosphate ⇌ PPi + UDP-glucose | cytosol | 2.7.7.9 | NX02_RS05460 | -
D-Galacturonate aldose-ketose-isomerase | D-Galacturonate ⇌ D-Tagaturonate | cytosol | 5.3.1.12 | NX02_RS16575 and NX02_RS01195 | -
2,5-dioxopentanoate:NADP+ 5-oxidoreductase | H2O + NADP + 2,5-Dioxopentanoate → NADPH + 2-Oxoglutarate + 2 H+ | cytosol | 1.2.1.26, 1.2.1.3 | NX02_RS06685 | -
D-Mannonate:NAD+ 5-oxidoreductase | NAD + D-Mannonate ⇌ NADH + H+ + D-Fructuronate | cytosol | 1.1.1.57 | NX02_RS01200 | -
D-glucuronate aldose-ketose-isomerase | Glucuronate ⇌ D-Fructuronate | cytosol | 5.3.1.12 | NX02_RS16575 and NX02_RS01195 | -